Path2Models BMID000000141772: Porphyrin and chlorophyll metabolism
Organism: Escherichia coli O45:K1 (strain S88 / ExPEC)
36 reactions and 43 genes.
The model assigns no subsystems; reactions are grouped by the KEGG pathway of their KEGG reaction, so a group may be only a fragment of its pathway. Arrows are two-way because the pipeline did not curate directions.

- bis(beta-glucosyluronate)bilirubin + 2 H2O + 3 AH2 <-> 2 D-glucopyranuronate + 3 an oxidized electron acceptor + D-Urobilinogen in the intracellular. Bilirubin beta-diglucuronide glucuronosohydrolase (EC 1.-.-.-, 3.2.1.31), encoded by ECS88_1663.
- H2O + heme b + Farnesyl diphosphate <-> diphosphate(3-) + ferroheme o in the intracellular. protoheme IX farnesyltransferase (EC 2.5.1.-), encoded by ECS88_0424 or MetaCyc_GJWP_416_MONOMER.
- ATP + L-glutamate + tRNA(Glu) <-> diphosphate(3-) + AMP + L-glutamyl-tRNA(Glu) in the intracellular. L-glutamate:tRNA(Glu) ligase (AMP-forming) (EC 6.1.1.17, 6.1.1.24), encoded by ECS88_2592 or MetaCyc_GJWP_2583_MONOMER.
- H(+) + NADPH + L-glutamyl-tRNA(Glu) <-> (S)-4-amino-5-oxopentanoic acid zwitterion + NADP(+) + tRNA(Glu) in the intracellular. L-glutamate-semialdehyde: NADP+ oxidoreductase(L-glutamyl-tRNA(Glu)-forming) (EC 1.2.1.70), encoded by ECS88_1278 or MetaCyc_GJWP_1279_MONOMER.
- 5-aminolevulinate <-> (S)-4-amino-5-oxopentanoic acid zwitterion in the intracellular. (S)-4-Amino-5-oxopentanoate 4,5-aminomutase (EC 5.4.3.8), encoded by ECS88_0165 or MetaCyc_GJWP_166_MONOMER.
- H(+) + GTP + adenosylcobinamide phosphate(1-) <-> diphosphate(3-) + adenosylcobinamide-GDP in the intracellular. R05222 (EC 2.7.7.62), encoded by ECS88_2058 or MetaCyc_GJWP_2058_MONOMER.
- H(+) + GMP(3-) + adenosylcobalamin <-> adenosylcobinamide-GDP + alpha-ribazole in the intracellular. R05223 (EC 2.7.8.26), encoded by ECS88_2057 or MetaCyc_GJWP_2057_MONOMER.
- alpha-ribazole + phosphate <-> alpha-ribazole 5'-phosphate(2-) + H2O in the intracellular. R04594 (EC 3.1.3.73), encoded by ECS88_0680 or MetaCyc_GJWP_671_MONOMER.
- H(+) + alpha-ribazole 5'-phosphate(2-) + nicotinate <-> 5,6-dimethylbenzimidazole + nicotinate beta-D-ribonucleotide in the intracellular. Nicotinate-nucleotide:dimethylbenzimidazole phospho-D-ribosyltransferase (EC 2.4.2.21), encoded by ECS88_2056 or MetaCyc_GJWP_2056_MONOMER.
- 2 H(+) + heme b <-> Fe(2+) + Protoporphyrin in the intracellular. protoheme ferro-lyase (protoporphyrin-forming) (EC 4.99.1.1), encoded by ECS88_0472 or MetaCyc_GJWP_466_MONOMER.
- 4 H(+) + 4 Fe(2+) + dioxygen <-> 4 Fe(3+) + 2 H2O in the intracellular. Fe(II):oxygen oxidoreductase (EC 1.16.3.1), encoded by ECS88_1961.
- H(+) + 2 H(+) + siroheme <-> Fe(2+) + sirohydrochlorin in the intracellular. S-Adenosyl-L-methionine:uroporphyrin-III C-methyltransferase (EC 4.99.1.4), encoded by ECS88_3759.
- H(+) + NADH(2-) + sirohydrochlorin <-> NAD(+) + dihydrosirohydrochlorin in the intracellular. S-Adenosyl-L-methionine:uroporphyrin-III C-methyltransferase (EC 1.3.1.76, 2.1.1.107), encoded by ECS88_3759.
- H(+) + 2 S-adenosyl-L-homocysteine + dihydrosirohydrochlorin <-> 2 S-adenosyl-L-methionine + uroporphyrinogen III(8-) in the intracellular. S-adenosyl-L-methionine:uroporphyrin-III C-methyltransferase (EC 2.1.1.107), encoded by ECS88_3759 or ECS88_4225.
- 2 CO(2) + 2 5'-deoxyadenosine + protoporphyrinogen(2-) + 2 L-methionine zwitterion <-> 2 S-adenosyl-L-methionine + coproporphyrinogen III(4-) in the intracellular. coproporphyrinogen-III:S-adenosyl-L-methionine oxidoreductase(decarboxylating) (EC 1.3.99.22), encoded by ECS88_3237 or ECS88_3915 or ECS88_4316 or ECS88_2624 or MetaCyc_GJWP_3226_MONOMER or MetaCyc_GJWP_4299_MONOMER or MetaCyc_GJWP_3899_MONOMER.
- 2 H(+) + CO(2) + precorrin-8X(7-) + 2 S-adenosyl-L-homocysteine <-> 2 S-adenosyl-L-methionine + precorrin-6B in the intracellular. S-Adenosyl-L-methionine:1-precorrin-6Y C5,15-methyltransferase (C-12-decarboxylating) (EC 2.1.1.132), no gene assigned.
- H(+) + precorrin-5(8-) + S-adenosyl-L-homocysteine <-> precorrin-4(8-) + S-adenosyl-L-methionine in the intracellular. S-adenosyl-L-methionine:precorrin-4 C11 methyltransferase (EC 2.1.1.133), encoded by MetaCyc_GJWP_3746_MONOMER.
- 2 H(+) + dioxygen + coproporphyrinogen III(4-) <-> 2 CO(2) + 2 H2O + protoporphyrinogen(2-) in the intracellular. Coproporphyrinogen:oxygen oxidoreductase(decarboxylating) (EC 1.3.3.3), encoded by ECS88_2624 or ECS88_3237 or ECS88_3915 or ECS88_4316 or MetaCyc_GJWP_3226_MONOMER or MetaCyc_GJWP_4299_MONOMER or MetaCyc_GJWP_2617_MONOMER.
- 4 H(+) + uroporphyrinogen III(8-) <-> 4 CO(2) + coproporphyrinogen III(4-) in the intracellular. Uroporphyrinogen-III carboxy-lyase (EC 4.1.1.37), encoded by ECS88_4458 or MetaCyc_GJWP_4435_MONOMER.
- 4 H(+) + uroporphyrinogen I <-> 4 CO(2) + coproporphyrinogen I in the intracellular. Uroporphyrinogen I carboxy-lyase (EC 4.1.1.37), encoded by ECS88_4458 or MetaCyc_GJWP_4435_MONOMER.
- Protoporphyrin + 3 Menaquinol <-> protoporphyrinogen(2-) + 3 Menaquinone in the intracellular. protoporphyrinogen IX:menaquinone oxidoreductase (EC 1.3.5.3), encoded by ECS88_4298.
- 3 hydrogen peroxide + Protoporphyrin <-> protoporphyrinogen(2-) + 3 dioxygen in the intracellular. protoporphyrinogen-IX:oxygen oxidoreductase (EC 1.3.3.4), encoded by ECS88_4298 or MetaCyc_GJWP_4281_MONOMER.
- H2O + uroporphyrinogen III(8-) <-> preuroporphyrinogen(8-) in the intracellular. Hydroxymethylbilane hydro-lyase(cyclizing) (EC 4.2.1.75), encoded by ECS88_4226.
- H2O + 4 porphobilinogen(1-) <-> 4 NH4(+) + preuroporphyrinogen(8-) in the intracellular. porphobilinogen:(4-[2-carboxyethyl]-3-[carboxymethyl]pyrrol-2-yl)methyltransferase (hydrolysing) (EC 2.5.1.61, 4.2.1.24, 4.3.1.8), encoded by ECS88_4227.
- H(+) + 2 H2O + NAD(+) + 2 cob(II)alamin <-> 2 H(+) + NADH(2-) + 2 hydroxocobalamin in the intracellular. NADH:cob(III)alamine oxidoreductase (EC 1.16.1.3), encoded by ECS88_4292.
- H(+) + 2 H2O + porphobilinogen(1-) <-> 2 5-aminolevulinate in the intracellular. 5-aminolevulinate hydro-lyase (adding 5-aminolevulinate and cyclizing; porphobilinogen-forming) (EC 4.2.1.24), encoded by ECS88_0366 or MetaCyc_GJWP_361_MONOMER.
- H(+) + ATP + Cob(I)yrinate a,c diamide <-> adenosylcob(III)yrinate a,c-diamide + triphosphate(4-) in the intracellular. ATP:cob(I)yrinic acid-a,c-diamide Cobeta-adenosyltransferase (EC 2.5.1.17), encoded by ECS88_1404.
- 4 H(+) + 4 ADP + adenosylcobyrate + 4 L-glutamate + 4 phosphate <-> adenosylcob(III)yrinate a,c-diamide + 4 H2O + 4 ATP + 4 L-glutamine zwitterion in the intracellular. R05225 (EC 6.3.5.10), no gene assigned.
- 2 H2O + 2 ATP + 2 L-glutamine zwitterion + hydrogenobyrinate <-> 2 H(+) + 2 ADP + 2 L-glutamate + 2 phosphate + hydrogenobyrinate a,c-diamide in the intracellular. R05224 (EC 6.3.5.9), no gene assigned.
- H2O + ATP + Co(2+) + hydrogenobyrinate a,c-diamide <-> 3 H(+) + ADP + phosphate + cob(II)yrinic acid a,c diamide(4-) in the intracellular. hydrogenobyrinic-acid-a,c-diamide:cobalt cobalt-ligase (ADP-forming) (EC 6.6.1.2), no gene assigned.
- H(+) + cob(I)inamide + ATP <-> triphosphate(4-) + adenosylcobinamide in the intracellular. ATP:cobinamide Cobeta-adenosyltransferase (EC 2.5.1.17), encoded by ECS88_1404 or MetaCyc_GJWP_1409_MONOMER.
- H(+) + ADP + adenosylcobinamide phosphate(1-) <-> ATP + adenosylcobinamide in the intracellular. R05221 (EC 2.7.1.156), encoded by ECS88_2058.
- H(+) + GTP + adenosylcobinamide <-> H(+) + GDP(2-) + adenosylcobinamide phosphate(1-) in the intracellular. R06558 (EC 2.7.1.156), encoded by ECS88_2058.
- H(+) + ADP + adenosylcobinamide phosphate(1-) + phosphate <-> (R)-1-ammoniopropan-2-yl phosphate(1-) + ATP + adenosylcobyrate in the intracellular. adenosylcobyric acid:(R)-1-aminopropan-2-yl phosphate ligase (EC 6.3.1.10), no gene assigned.
- H(+) + ATP + cob(I)alamin <-> triphosphate(4-) + adenosylcobalamin in the intracellular. ATP:cob(I)alamin Co-beta-adenosyltransferase (EC 2.5.1.17), encoded by ECS88_2638 or MetaCyc_GJWP_1409_MONOMER.
- H(+) + precorrin-8X(7-) <-> hydrogenobyrinate in the intracellular. Precorrin 8X 11,12-methylmutase (EC 5.4.1.2), no gene assigned.

Genes: ECS88_3237, ECS88_3915, ECS88_4316, ECS88_2624, MetaCyc_GJWP_3226_MONOMER, MetaCyc_GJWP_4299_MONOMER, MetaCyc_GJWP_3899_MONOMER, ECS88_4292, MetaCyc_GJWP_2617_MONOMER, ECS88_1663, ECS88_0424, MetaCyc_GJWP_416_MONOMER, ECS88_0472, MetaCyc_GJWP_466_MONOMER, ECS88_1961, ECS88_4458, MetaCyc_GJWP_4435_MONOMER, ECS88_4226, ECS88_3759, ECS88_4225, ECS88_4227, ECS88_0366, MetaCyc_GJWP_361_MONOMER, ECS88_0165, MetaCyc_GJWP_166_MONOMER, ECS88_1278, MetaCyc_GJWP_1279_MONOMER, ECS88_2592, MetaCyc_GJWP_2583_MONOMER, ECS88_1404, MetaCyc_GJWP_1409_MONOMER, ECS88_2058, ECS88_2638, MetaCyc_GJWP_2058_MONOMER, ECS88_2057, MetaCyc_GJWP_2057_MONOMER, ECS88_0680, MetaCyc_GJWP_671_MONOMER, ECS88_2056, MetaCyc_GJWP_2056_MONOMER, ECS88_4298, MetaCyc_GJWP_4281_MONOMER, MetaCyc_GJWP_3746_MONOMER